One subsystem of Generic genome-scale metabolic model of Homo sapiens (QuantitativeBiology/ai-hackathon-humangem), a genome-scale metabolic model of Homo sapiens: 13 reactions and 9 genes.

1. medium-chain acyl-CoA dehydrogenase (4(R),8-dimethyl-nonanoyl-CoA), EC 1.3.8.7, 1.3.8.8
   4(R),8-dimethyl-nonanoyl-CoA + FAD -> 4(R),8-dimethyl-trans-2-nonenoyl-CoA + FADH2  (mitochondria)
   Genes: ACADL or ACADM
   Evidence: PMID 10407780, 9819701, 9469587, 10407780, 9819701, 9469587

2. enoyl-CoA hydratase (4(R),8-dimethyl-trans-2-nonenoyl-CoA), EC 4.2.1.17
   4(R),8-dimethyl-trans-2-nonenoyl-CoA + H2O -> 3(S)-hydroxy-4(R),8-dimethyl-nonanoyl-CoA  (mitochondria)
   Genes: HADHA or ECHS1
   Evidence: PMID 10407780, 9819701, 9469587, 10407780, 9819701, 9469587

3. 3-hydroxyacyl-CoA dehydrogenase (3(S)-hydroxy-4(R),8-dimethyl-nonanoyl-CoA), EC 1.1.1.35, 1.1.1.211
   3(S)-hydroxy-4(R),8-dimethyl-nonanoyl-CoA + NAD+ -> 3-oxo-4(R),8-dimethyl-nonanoyl-CoA + H+ + NADH  (mitochondria)
   Genes: HSD17B10 and HADHA and HADH
   Evidence: PMID 10407780, 9819701, 9469587, 10407780, 9819701, 9469587

4. acetyl-CoA C-acyltransferase (3-oxo-4(R),8-dimethyl-nonanoyl-CoA), EC 2.3.1.16, 1.1.1.211
   3-oxo-4(R),8-dimethyl-nonanoyl-CoA + CoA -> 2(R),6-dimethyl-heptanoyl-CoA + acetyl-CoA  (mitochondria)
   Genes: HADHA and HADHB and ACAA2
   Evidence: PMID 10407780, 9819701, 9469587, 10407780, 9819701, 9469587

5. alpha-methylacyl-CoA racemase (2(R),6-dimethyl-heptanoyl-CoA), EC 5.1.99.4
   2(R),6-dimethyl-heptanoyl-CoA -> 2(S),6-dimethyl-heptanoyl-CoA  (mitochondria)
   Genes: AMACR
   Evidence: PMID 10407780, 9819701, 9469587, 10407780, 9819701, 9469587

6. medium-chain acyl-CoA dehydrogenase (2(S),6-dimethyl-heptanoyl-CoA), EC 1.3.8.7, 1.3.8.8
   2(S),6-dimethyl-heptanoyl-CoA + FAD -> 2,6-dimethyl-trans-2-heptenoyl-CoA + FADH2  (mitochondria)
   Genes: ACADL or ACADM
   Evidence: PMID 10407780, 9819701, 9469587, 9819701, 9469587, 10407780

7. enoyl-CoA hydratase (2,6-dimethyl-trans-2-heptenoyl-CoA), EC 4.2.1.17
   2,6-dimethyl-trans-2-heptenoyl-CoA + H2O -> 3(S)-hydroxy-2(S),6-dimethyl-heptanoyl-CoA  (mitochondria)
   Genes: HADHA or ECHS1
   Evidence: PMID 9469587, 10407780, 9819701, 9469587, 10407780, 9819701

8. 3-hydroxyacyl-CoA dehydrogenase (3(S)-hydroxy-2(S),6-dimethyl-heptanoyl-CoA), EC 1.1.1.35, 1.1.1.211
   3(S)-hydroxy-2(S),6-dimethyl-heptanoyl-CoA + NAD+ -> 3-oxo-(2S)-methylisocapryloyl-CoA + H+ + NADH  (mitochondria)
   Genes: HSD17B10 and HADHA and HADH
   Evidence: PMID 10407780, 9819701, 9469587, 10407780, 9819701, 9469587

9. acetyl-CoA C-acyltransferase (3-oxo-(2S)-methylisocapryloyl-CoA), EC 2.3.1.16, 1.1.1.211
   3-oxo-(2S)-methylisocapryloyl-CoA + CoA -> 4-methyl-pentanoyl-CoA + propanoyl-CoA  (mitochondria)
   Genes: HADHA and HADHB and ACAA2
   Evidence: PMID 10407780, 9819701, 9469587, 10407780, 9819701, 9469587

10. medium-chain acyl-CoA dehydrogenase (4-methyl-pentanoyl-CoA), EC 1.3.8.7, 1.3.8.8
   4-methyl-pentanoyl-CoA + FAD -> 4-methyl-trans-2-pentenoyl-CoA + FADH2  (mitochondria)
   Genes: ACADL or ACADM
   Evidence: PMID 9469587, 9819701, 9819701, 10407780, 10407780, 9469587

11. enoyl-CoA hydratase, short chain (4-methyl-trans-2-pentenoyl-CoA), EC 4.2.1.17
   4-methyl-trans-2-pentenoyl-CoA + H2O -> 3(S)-hydroxy-4-methyl-pentanoyl-CoA  (mitochondria)
   Genes: ECHS1
   Evidence: PMID 10407780, 9819701, 9469587, 10407780, 9819701, 9469587

12. 3-hydroxyacyl-CoA dehydrogenase (3(S)-hydroxy-4-methyl-pentanoyl-CoA), EC 1.1.1.35, 1.1.1.211
   3(S)-hydroxy-4-methyl-pentanoyl-CoA + NAD+ -> 3-oxo-4-methyl-pentanoyl-CoA + H+ + NADH  (mitochondria)
   Genes: HSD17B10 and HADHA and HADH
   Evidence: PMID 10407780, 9819701, 9469587, 10407780, 9819701, 9469587

13. acetyl-CoA C-acyltransferase (3-oxo-4-methyl-pentanoyl-CoA), EC 2.3.1.16, 1.1.1.211
   3-oxo-4-methyl-pentanoyl-CoA + CoA -> acetyl-CoA + isobutyryl-CoA  (mitochondria)
   Genes: HADHA and HADHB and ACAA2
   Evidence: PMID 10407780, 9819701, 9469587, 10407780, 9819701, 9469587

Genes: ACADL, ACADM, HADHA, ECHS1, HSD17B10, HADH, HADHB, ACAA2, AMACR

Subsystem: Beta oxidation of branched-chain fatty acids (mitochondrial)